Lactobacillus sp. UMNPBX11 (Tjmoutinho/Lactobacillus): Anthocyanin biosynthesis
Organism: Lactobacillus sp. UMNPBX11
6 reactions and 1 gene.
The model file names no subsystems; reactions are grouped by the subsystem or pathway that their identifiers have in BiGG, VMH, KEGG or MetaCyc, so a group may be only a fragment of its pathway.

1. hydroxycinnamoyl-CoA:anthocyanidin 3,5-diglucoside 5-O-glucoside-6'''-O-hydroxycinnamoyltransferase, EC 2.3.1.153
   4-Coumaroyl-CoA + Pelargonin ⇌ CoA + Pelargonidin 3-O-beta-D-glucoside 5-O-(6-coumaroyl-beta-D-glucoside)  (cytosol)
   Genes: 2042036_._3_._peg_._591

2. hydroxycinnamoyl-CoA:anthocyanidin 3,5-diglucoside 5-O-glucoside-6'''-O-hydroxycinnamoyltransferase, EC 2.3.1.153
   Caffeoyl-CoA + Cyanin ⇌ CoA + Cyanidin 3-glucoside 5-caffeoylglucoside  (cytosol)
   Genes: 2042036_._3_._peg_._591

3. hydroxycinnamoyl-CoA:anthocyanidin 3,5-diglucoside 5-O-glucoside-6'''-O-hydroxycinnamoyltransferase, EC 2.3.1.153
   Caffeoyl-CoA + Delphin ⇌ CoA + Delphinidin 3-glucoside 5-caffoyl-glucoside  (cytosol)
   Genes: 2042036_._3_._peg_._591

4. hydroxycinnamoyl-CoA:anthocyanidin 3,5-diglucoside 5-O-glucoside-6'''-O-hydroxycinnamoyltransferase, EC 2.3.1.153
   4-Coumaroyl-CoA + Delphin ⇌ CoA + Delphinidin 3-O-beta-D-glucoside 5-O-(6-coumaroyl-beta-D-glucoside)  (cytosol)
   Genes: 2042036_._3_._peg_._591

5. hydroxycinnamoyl-CoA:anthocyanidin 3,5-diglucoside 5-O-glucoside-6'''-O-hydroxycinnamoyltransferase, EC 2.3.1.153
   Caffeoyl-CoA + Pelargonin ⇌ CoA + Pelargonidin 3-glucoside 5-caffeoylglucoside  (cytosol)
   Genes: 2042036_._3_._peg_._591

6. hydroxycinnamoyl-CoA:anthocyanidin 3,5-diglucoside 5-O-glucoside-6'''-O-hydroxycinnamoyltransferase, EC 2.3.1.153
   4-Coumaroyl-CoA + Cyanin ⇌ CoA + Cyanidin 3-O-beta-D-glucoside 5-O-(6-coumaroyl-beta-D-glucoside)  (cytosol)
   Genes: 2042036_._3_._peg_._591